# Peptidoglycan biosynthesis - Francisella tularensis subsp. holarctica VT68
KEGG pathway ftv00550
Organism: Francisella tularensis subsp. holarctica VT68 (Prokaryotes > Bacteria > other Gammaproteobacteria > Francisella)
Projected from a reference pathway through KEGG orthologs, so not all of it need apply to this organism.
Class: Metabolism > Glycan biosynthesis and metabolism

[Reactions]
  UDP-N-acetyl-alpha-D-glucosamine => UDP-N-acetyl-3-(1-carboxyvinyl)-D-glucosamine. Phosphoenolpyruvate + UDP-N-acetyl-alpha-D-glucosamine <=> UDP-N-acetyl-3-(1-carboxyvinyl)-D-glucosamine + Orthophosphate (R00660, EC 2.5.1.7). Catalysed by UDP-N-acetylglucosamine 1-carboxyvinyltransferase: CH67_705.
  UDP-N-acetyl-3-(1-carboxyvinyl)-D-glucosamine => UDP-N-acetylmuramate. UDP-N-acetylmuramate + NAD+ <=> UDP-N-acetyl-3-(1-carboxyvinyl)-D-glucosamine + NADH + H+ (R03191, EC 1.3.1.98). Catalysed by UDP-N-acetylmuramate dehydrogenase: murB (CH67_704).
  UDP-N-acetylmuramate => UDP-N-acetylmuramoyl-L-alanine. ATP + UDP-N-acetylmuramate + L-Alanine <=> ADP + Orthophosphate + UDP-N-acetylmuramoyl-L-alanine (R03193, EC 6.3.2.8). Catalysed by UDP-N-acetylmuramate--alanine ligase: murC (CH67_450).
  UDP-N-acetylmuramoyl-L-alanine => UDP-N-acetylmuramoyl-L-alanyl-D-glutamate. ATP + UDP-N-acetylmuramoyl-L-alanine + D-Glutamate <=> ADP + Orthophosphate + UDP-N-acetylmuramoyl-L-alanyl-D-glutamate (R02783, EC 6.3.2.9). Catalysed by UDP-N-acetylmuramoylalanine--D-glutamate ligase: murD (CH67_2016).
  UDP-N-acetylmuramoyl-L-alanyl-gamma-D-glutamyl-L-lysine + D-Alanyl-D-alanine => UDPMurNAc(oyl-L-Ala-D-gamma-Glu-L-Lys-D-Ala-D-Ala). ATP + UDP-N-acetylmuramoyl-L-alanyl-gamma-D-glutamyl-L-lysine + D-Alanyl-D-alanine <=> ADP + Orthophosphate + UDPMurNAc(oyl-L-Ala-D-gamma-Glu-L-Lys-D-Ala-D-Ala) (R04573, EC 6.3.2.10). Catalysed by UDP-N-acetylmuramoyl-tripeptide--D-alanyl-D-alanine ligase: murF (CH67_793).
  UDPMurNAc(oyl-L-Ala-D-gamma-Glu-L-Lys-D-Ala-D-Ala) + di-trans,poly-cis-Undecaprenyl phosphate => MurAc(oyl-L-Ala-D-gamma-Glu-L-Lys-D-Ala-D-Ala)-diphospho-undecaprenol. UDPMurNAc(oyl-L-Ala-D-gamma-Glu-L-Lys-D-Ala-D-Ala) + di-trans,poly-cis-Undecaprenyl phosphate <=> UMP + MurAc(oyl-L-Ala-D-gamma-Glu-L-Lys-D-Ala-D-Ala)-diphospho-undecaprenol (R05629, EC 2.7.8.13). Catalysed by phospho-N-acetylmuramoyl-pentapeptide-transferase: mraY (CH67_2017).
  MurAc(oyl-L-Ala-D-gamma-Glu-L-Lys-D-Ala-D-Ala)-diphospho-undecaprenol => Undecaprenyl-diphospho-N-acetylmuramoyl-(N-acetylglucosamine)-L-alanyl-gamma-D-glutamyl-L-lysyl-D-alanyl-D-alanine. MurAc(oyl-L-Ala-D-gamma-Glu-L-Lys-D-Ala-D-Ala)-diphospho-undecaprenol + UDP-N-acetyl-alpha-D-glucosamine <=> Undecaprenyl-diphospho-N-acetylmuramoyl-(N-acetylglucosamine)-L-alanyl-gamma-D-glutamyl-L-lysyl-D-alanyl-D-alanine + UDP (R05662, EC 2.4.1.227). Catalysed by UDP-N-acetylglucosamine--N-acetylmuramyl-(pentapeptide) pyrophosphoryl-undecaprenol N-acetylglucosamine transferase: murG (CH67_1803).
  UDP-N-acetylmuramoyl-L-alanyl-D-glutamate => UDP-N-acetylmuramoyl-L-alanyl-gamma-D-glutamyl-meso-2,6-diaminopimelate. ATP + UDP-N-acetylmuramoyl-L-alanyl-D-glutamate + meso-2,6-Diaminoheptanedioate <=> ADP + Orthophosphate + UDP-N-acetylmuramoyl-L-alanyl-gamma-D-glutamyl-meso-2,6-diaminopimelate (R02788, EC 6.3.2.13). Catalysed by UDP-N-acetylmuramoyl-L-alanyl-D-glutamate--2,6-diaminopimelate ligase: murE (CH67_791).
  UDP-N-acetylmuramoyl-L-alanyl-gamma-D-glutamyl-meso-2,6-diaminopimelate + D-Alanyl-D-alanine => UDP-N-acetylmuramoyl-L-alanyl-D-glutamyl-6-carboxy-L-lysyl-D-alanyl-D-alanine. ATP + UDP-N-acetylmuramoyl-L-alanyl-gamma-D-glutamyl-meso-2,6-diaminopimelate + D-Alanyl-D-alanine <=> ADP + Orthophosphate + UDP-N-acetylmuramoyl-L-alanyl-D-glutamyl-6-carboxy-L-lysyl-D-alanyl-D-alanine (R04617, EC 6.3.2.10). Catalysed by UDP-N-acetylmuramoyl-tripeptide--D-alanyl-D-alanine ligase: murF.
  UDP-N-acetylmuramoyl-L-alanyl-D-glutamyl-6-carboxy-L-lysyl-D-alanyl-D-alanine + di-trans,poly-cis-Undecaprenyl phosphate => Undecaprenyl-diphospho-N-acetylmuramoyl-L-alanyl-D-glutamyl-meso-2,6-diaminopimeloyl-D-alanyl-D-alanine. UDP-N-acetylmuramoyl-L-alanyl-D-glutamyl-6-carboxy-L-lysyl-D-alanyl-D-alanine + di-trans,poly-cis-Undecaprenyl phosphate <=> UMP + Undecaprenyl-diphospho-N-acetylmuramoyl-L-alanyl-D-glutamyl-meso-2,6-diaminopimeloyl-D-alanyl-D-alanine (R05630, EC 2.7.8.13). Catalysed by phospho-N-acetylmuramoyl-pentapeptide-transferase: mraY.
  Undecaprenyl-diphospho-N-acetylmuramoyl-L-alanyl-D-glutamyl-meso-2,6-diaminopimeloyl-D-alanyl-D-alanine => Undecaprenyl-diphospho-N-acetylmuramoyl-(N-acetylglucosamine)-L-alanyl-D-glutamyl-meso-2,6-diaminopimeloyl-D-alanyl-D-alanine. Undecaprenyl-diphospho-N-acetylmuramoyl-L-alanyl-D-glutamyl-meso-2,6-diaminopimeloyl-D-alanyl-D-alanine + UDP-N-acetyl-alpha-D-glucosamine <=> Undecaprenyl-diphospho-N-acetylmuramoyl-(N-acetylglucosamine)-L-alanyl-D-glutamyl-meso-2,6-diaminopimeloyl-D-alanyl-D-alanine + UDP (R05032, EC 2.4.1.227). Catalysed by UDP-N-acetylglucosamine--N-acetylmuramyl-(pentapeptide) pyrophosphoryl-undecaprenol N-acetylglucosamine transferase: murG.
  UDP-N-acetyl-3-(1-carboxyvinyl)-D-glucosamine => UDP-N-acetylmuramate. UDP-N-acetylmuramate + NADP+ <=> UDP-N-acetyl-3-(1-carboxyvinyl)-D-glucosamine + NADPH + H+ (R03192, EC 1.3.1.98). Catalysed by UDP-N-acetylmuramate dehydrogenase: murB.
  D-Alanine <=> D-Alanyl-D-alanine. ATP + 2 D-Alanine <=> ADP + Orthophosphate + D-Alanyl-D-alanine (R01150, EC 6.3.2.4). Catalysed by D-alanine-D-alanine ligase: CH67_182.
  trans,trans-Farnesyl diphosphate => di-trans,poly-cis-Undecaprenyl diphosphate. trans,trans-Farnesyl diphosphate + 8 Isopentenyl diphosphate <=> di-trans,poly-cis-Undecaprenyl diphosphate + 8 Diphosphate (R06447, EC 2.5.1.31). Catalysed by undecaprenyl diphosphate synthase: uppS (CH67_506).

[Other genes on the map]
  CH67_1937: penicillin binding transpeptidase domain protein [K03587; EC 3.4.16.4]
  CH67_1405: D-alanyl-D-alanine carboxypeptidase family protein [K07258; EC 3.4.16.4]
  dacB (CH67_1392): D-alanyl-D-alanine carboxypeptidase/D-alanyl-D-alanine-endopeptidase [K07259; EC 3.4.16.4, 3.4.21.-]
  dacB (CH67_1906): D-alanyl-D-alanine carboxypeptidase/D-alanyl-D-alanine-endopeptidase [K07259; EC 3.4.16.4, 3.4.21.-]
  CH67_1345: D-alanyl-D-alanine carboxypeptidase family protein [K07260; EC 3.4.17.14]
